# Cardiolipin Biosynthesis CL(10:0/20:0/i-21:0/24:0) (SMP0179032, PW180724)

Organism: Homo sapiens
Category: Metabolite Pathway / Metabolic

## Description
Cardiolipin (CL) is an important component of the inner mitochondrial membrane where it constitutes about 20% of the total lipid composition. It is essential for the optimal function of numerous enzymes that are involved in mitochondrial energy metabolism (Wikipedia). Cardiolipin biosynthesis occurs mainly in the mitochondria, but there also exists an alternative synthesis route for CDP-diacylglycerol that takes place in the endoplasmic reticulum. This second route may supplement this pathway. All membrane-localized enzymes are coloured dark green in the image. First, dihydroxyacetone phosphate (or glycerone phosphate) from glycolysis is used by the cytosolic enzyme glycerol-3-phosphate dehydrogenase [NAD(+)] to synthesize sn-glycerol 3-phosphate. Second, the mitochondrial outer membrane enzyme glycerol-3-phosphate acyltransferase esterifies an acyl-group to the sn-1 position of sn-glycerol 3-phosphate to form 1-acyl-sn-glycerol 3-phosphate (lysophosphatidic acid or LPA). Third, the enzyme 1-acyl-sn-glycerol-3-phosphate acyltransferase converts LPA into phosphatidic acid (PA or 1,2-diacyl-sn-glycerol 3-phosphate) by esterifying an acyl-group to the sn-2 position of the glycerol backbone. PA is then transferred to the inner mitochondrial membrane to continue cardiolipin synthesis. Fourth, magnesium-dependent phosphatidate cytidylyltransferase catalyzes the conversion of PA into CDP-diacylglycerol. Fifth, CDP-diacylglycerol--glycerol-3-phosphate 3-phosphatidyltransferase synthesizes phosphatidylglycerophosphate (PGP). Sixth, phosphatidylglycerophosphatase and protein-tyrosine phosphatase dephosphorylates PGP to form phosphatidylglycerol (PG). Last, cardiolipin synthase catalyzes the synthesis of cardiolipin by transferring a phosphatidyl group from a second CDP-diacylglycerol to PG. It requires a divalent metal cation cofactor.

## References
PMID 16678169, PMID 21173190, PMID 22409430, PMID 16460752, PMID 24549054, PMID 7772607, PMID 14702039, PMID 17974005